Methionine and cysteine metabolism in Clostridium sp. 7_2_43FAA
Subsystem of AGORA 1.03 Clostridium sp. 7_2_43FAA, a genome-scale metabolic model of Clostridium sp. 7_2_43FAA. It holds 13 reactions and 17 genes.

1. Adenosylhomocysteinase
   S-Adenosyl-L-homocysteine + H2O <-> Adenosine + L-homocysteine  (cytosol)
   Genes: 457396.3.peg.357

2. O-Acetyl-L-homoserine acetate-lyase
   O-Acetyl-L-homoserine + Reduced thioredoxin + thiosulfate(2-) <-> acetate + H+ + L-homocysteine + Sulfite + Oxidized thioredoxin  (cytosol)
   Genes: 457396.3.peg.2001

3. cysteine synthase (Thiosulfate)
   O-Acetyl-L-serine + Reduced thioredoxin + thiosulfate(2-) <-> acetate + L-cysteine + H+ + Sulfite + Oxidized thioredoxin  (cytosol)
   Genes: 457396.3.peg.402 or 457396.3.peg.997

4. Methionine Synthase, EC 2.1.1.13
   5-Methyltetrahydrofolate + L-homocysteine -> H+ + L-methionine + 5,6,7,8-Tetrahydrofolate  (cytosol)
   Genes: 457396.3.peg.1511

5. Methionine Adenosyltransferase, EC 2.5.1.6
   ATP + H2O + L-methionine -> S-Adenosyl-L-methionine + phosphate + Diphosphate  (cytosol)
   Genes: 457396.3.peg.2861

6. S-adenosylhomocysteine nucleosidase reversible, EC 3.2.2.9
   S-Adenosyl-L-homocysteine + H2O <-> Adenine + S-Ribosyl-L-homocysteine  (cytosol)
   Genes: (457396.3.peg.1159 and 457396.3.peg.1160) or (457396.3.peg.1159 and 457396.3.peg.1160) or 457396.3.peg.3452

7. S-ribosylhomocysteine cleavage enzyme, EC 4.4.1.21
   S-Ribosyl-L-homocysteine -> 4,5-dihydroxy-2,3-pentanedione + L-homocysteine  (cytosol)
   Genes: 457396.3.peg.2680

8. O-acetylhomoserine (thiol)-lyase, EC 2.5.1.49
   O-Acetyl-L-homoserine + Hydrogen sulfide -> acetate + H+ + L-homocysteine  (cytosol)
   Genes: 457396.3.peg.2001

9. homoserine O-succinyltransferase, EC 2.3.1.46
   L-homoserine + Succinyl-CoA -> CoA + O-Succinyl-L-homoserine  (cytosol)
   Genes: 457396.3.peg.2098

10. O-succinylhomoserine lyase (H2S), irreversible, EC 2.5.1.-, 2.5.1.48
   Hydrogen sulfide + O-Succinyl-L-homoserine -> H+ + L-homocysteine + Succinate  (cytosol)
   Genes: 457396.3.peg.2001

11. Serine acetyltransferase (EC 2.3.1.30)
   Acetyl-CoA + L-serine -> O-Acetyl-L-serine + CoA  (cytosol)
   Genes: 457396.3.peg.1007 or 457396.3.peg.1460 or 457396.3.peg.2004 or 457396.3.peg.403

12. cysteine synthase, EC 2.5.1.47, 2.5.1.65
   O-Acetyl-L-serine + Hydrogen sulfide -> acetate + L-cysteine + H+  (cytosol)
   Genes: 457396.3.peg.402 or 457396.3.peg.997

13. L-Serine Ammonia-Lyase Ec:4.3.1.17
   L-serine -> Ammonium + pyruvate  (cytosol)
   Genes: 457396.3.peg.345 and 457396.3.peg.346